Cardiolipin Biosynthesis CL(15:0/15:0/19:0/i-24:0) (SMP0204449)

Organism: Homo sapiens
Category: Metabolite Pathway / Metabolic

Summary:
Cardiolipin (CL) is an important component of the inner mitochondrial membrane where it constitutes about 20% of the total lipid composition. It is essential for the optimal function of numerous enzymes that are involved in mitochondrial energy metabolism (Wikipedia). Cardiolipin biosynthesis occurs mainly in the mitochondria, but there also exists an alternative synthesis route for CDP-diacylglycerol that takes place in the endoplasmic reticulum. This second route may supplement this pathway. All membrane-localized enzymes are coloured dark green in the image. First, dihydroxyacetone phosphate (or glycerone phosphate) from glycolysis is used by the cytosolic enzyme glycerol-3-phosphate dehydrogenase [NAD(+)] to synthesize sn-glycerol 3-phosphate. Second, the mitochondrial outer membrane enzyme glycerol-3-phosphate acyltransferase esterifies an acyl-group to the sn-1 position of sn-glycerol 3-phosphate to form 1-acyl-sn-glycerol 3-phosphate (lysophosphatidic acid or LPA). Third, the enzyme 1-acyl-sn-glycerol-3-phosphate acyltransferase converts LPA into phosphatidic acid (PA or 1,2-diacyl-sn-glycerol 3-phosphate) by esterifying an acyl-group to the sn-2 position of the glycerol backbone. PA is then transferred to the inner mitochondrial membrane to continue cardiolipin synthesis. Fourth, magnesium-dependent phosphatidate cytidylyltransferase catalyzes the conversion of PA into CDP-diacylglycerol. Fifth, CDP-diacylglycerol--glycerol-3-phosphate 3-phosphatidyltransferase synthesizes phosphatidylglycerophosphate (PGP). Sixth, phosphatidylglycerophosphatase and protein-tyrosine phosphatase dephosphorylates PGP to form phosphatidylglycerol (PG). Last, cardiolipin synthase catalyzes the synthesis of cardiolipin by transferring a phosphatidyl group from a second CDP-diacylglycerol to PG. It requires a divalent metal cation cofactor.

References:
PMID 16678169, PMID 21173190, PMID 22409430, PMID 18238778, PMID 16460752, PMID 24549054, PMID 7772607, PMID 14702039, PMID 17974005